Phenylalanine metabolism in an organism or community that the file does not name
Subsystem of AA7 (Toepfer-Lab/C7-maize-syncom), a genome-scale metabolic model of an organism or community that the file does not name. It holds 3 reactions and 5 genes.
The model file names no subsystems; reactions are grouped by the subsystem or pathway that their identifiers have in BiGG, VMH, KEGG or MetaCyc, so a group may be only a fragment of its pathway.

1. Phenethylamine oxidase, EC 1.4.3.21, 1.4.3.22, 1.4.3.4, 1.4.3.6
   H2O + O2 + Phenethylamine -> Hydrogen peroxide + Ammonium + Phenylacetaldehyde  (cytosol)
   Genes: WP_079228552.1
   Rhea 25265, 25266; KEGG R02613; MetaNetX MNXR102461

2. Phenylacetyl-CoA oxygenase/reductase
   Hydrogen + O2 + Phenylacetyl-CoA -> 1,2-Dihydroxy-1,2-dihydrophenylacetyl-CoA  (cytosol)
   Genes: WP_079226835.1
   MetaNetX MNXR102613

3. D Amino acid dehydrogenase  phe D
   FAD + H2O + D-phenylalanine + 2 H+ -> FADH2 + Ammonium + Phenylpyruvate  (cytosol)
   Genes: WP_079227193.1 or WP_079229093.1 or WP_079230339.1

Genes: WP_079228552.1, WP_079226835.1, WP_079227193.1, WP_079229093.1, WP_079230339.1